Pyruvate metabolism in Escherichia coli KTE81
Subsystem of AGORA2 Escherichia coli KTE81, a genome-scale metabolic model of Escherichia coli KTE81, version 2.01. It holds 33 reactions and 64 genes.

1. L-Citramalyl-CoA hydro-lyase
   (3S)-citramalyl-CoA(5-) <-> Water + itaconyl-CoA(5-)  (cytosol)
   Genes: A1UY_RS00975

2. aldehyde dehydrogenase (aminoacetaldehyde, nad[c]), EC 1.2.1.3
   Aminoacetaldehyde + Water + Nicotinamide adenine dinucleotide <-> Glycine + 2 proton + Nicotinamide adenine dinucleotide - reduced  (cytosol)
   Genes: WP_000115954.1 or WP_000153502.1 or WP_000183980.1

3. (R)-Acetoin racemase
   (R)-Acetoin <-> (S)-Acetoin  (cytosol)
   Genes: WP_000816280.1 or A1UY_RS02575

4. 2-Oxogluterate synthase, EC 1.2.4.2, 1.8.1.4, 2.3.1.61
   Carbon dioxide + Nicotinamide adenine dinucleotide - reduced + Succinyl-CoA -> 2-Oxoglutarate + Coenzyme A + Nicotinamide adenine dinucleotide  (cytosol)
   Genes: A1UY_RS15185 or A1UY_RS15180

5. alcohol dehydrogenase (glycerol), EC 1.1.1.1
   D-Glyceraldehyde + proton + Nicotinamide adenine dinucleotide - reduced <-> Glycerol + Nicotinamide adenine dinucleotide  (cytosol)
   Genes: A1UY_RS11755 or WP_001058802.1 or A1UY_RS19265 or WP_000741518.1 or A1UY_RS12770 or A1UY_RS16905 or A1UY_RS01585

6. Lactaldehyde Dehydrogenase, EC 1.2.1.22
   Water + (S)-lactaldehyde + Nicotinamide adenine dinucleotide -> 2 proton + L-lactate + Nicotinamide adenine dinucleotide - reduced  (cytosol)
   Genes: A1UY_RS01590 or A1UY_RS12055

7. S lactate acetaldehyde lyase formate forming
   L-lactate -> Acetaldehyde + Formate  (cytosol)
   Genes: A1UY_RS18640

8. acetaldehyde dehydrogenase (acetylating), EC 1.2.1.10
   Acetaldehyde + Coenzyme A + Nicotinamide adenine dinucleotide <-> Acetyl-CoA + proton + Nicotinamide adenine dinucleotide - reduced  (cytosol)
   Genes: WP_000044314.1 or A1UY_RS12770 or A1UY_RS07075

9. Acetyl-CoA:carbon-dioxide ligase (ADP-forming), EC 6.4.1.2
   Acetyl-CoA + Carboxybiotin-carboxyl-carrier protein -> Holocarboxylase (biotin covalent bound to Lys residue of apoC) + Malonyl-CoA  (cytosol)
   Genes: A1UY_RS17645 and A1UY_RS07615

10. Pyruvate-flavodoxin oxidoreductase (EC 1.2.7.-), EC 1.2.7.1
   Acetyl-CoA + Carbon dioxide + Reduced ferredoxin <-> Coenzyme A + Oxidized ferredoxin + proton + Pyruvate  (cytosol)
   Genes: A1UY_RS12230

11. 4-hydroxy-2-oxohexanoate pyruvate-lyase (propanal-forming)
   Propanal + Pyruvate <-> 4-Hydroxy-2-oxohexanoate  (cytosol)
   Genes: A1UY_RS16780 or WP_001013499.1

12. D-Lactate Dehydrogenase, EC 1.1.1.28
   D-lactate + Nicotinamide adenine dinucleotide <-> proton + Nicotinamide adenine dinucleotide - reduced + Pyruvate  (cytosol)
   Genes: (A1UY_RS08520 or A1UY_RS12215) or (A1UY_RS12215 or A1UY_RS08520)

13. pyruvate formate lyase, EC 2.3.1.54
   Coenzyme A + Pyruvate -> Acetyl-CoA + Formate  (cytosol)
   Genes: (A1UY_RS14705 or A1UY_RS24320 or A1UY_RS20855 or A1UY_RS03885) or (A1UY_RS14305 or A1UY_RS14700 or A1UY_RS20850)

14. phosphotransacetylase, EC 2.3.1.8
   Acetyl-CoA + hydrogenphosphate <-> Acetyl phosphate + Coenzyme A  (cytosol)
   Genes: WP_000086722.1 or A1UY_RS07710

15. acetate kinase, EC 2.7.2.1
   Acetate + ATP <-> Acetyl phosphate + ADP  (cytosol)
   Genes: (WP_000095707.1 or A1UY_RS03880 or A1UY_RS07715) or (WP_001295545.1 or A1UY_RS03880)

16. acylphosphatase (2), EC 3.6.1.7
   Acetyl phosphate + Water -> Acetate + proton + hydrogenphosphate  (cytosol)
   Genes: A1UY_RS13975

17. Pyrophosphate:acetate phosphotransferase
   Acetate + Diphosphate -> Acetyl phosphate + hydrogenphosphate  (cytosol)
   Genes: A1UY_RS16000 or WP_001565489.1 or A1UY_RS16915

18. Formate-hydrogen lyase, EC 1.2.1.2, 1.12.1.2
   Formate + proton -> Carbon dioxide + Hydrogen  (cytosol)

19. pyruvate oxidase, EC 1.2.2.2
   Water + Pyruvate + Ubiquinone-8 -> Acetate + Carbon dioxide + Ubiquinol-8  (cytosol)
   Genes: A1UY_RS14465

20. pyruvate oxidase, EC 1.2.3.3
   proton + O2 + hydrogenphosphate + Pyruvate -> Acetyl phosphate + Carbon dioxide + Hydrogen peroxide  (cytosol)
   Genes: WP_000815338.1

21. L-Lactate dehydrogenase, irreversible
   2 Ferricytochrome c + L-lactate -> 2 Ferrocytochrome C + 2 proton + Pyruvate  (cytosol)
   Genes: A1UY_RS01495

22. L-Lactate dehydrogenase (ubiquinone), EC 1.1.2.3
   L-lactate + Ubiquinone-8 -> Pyruvate + Ubiquinol-8  (cytosol)
   Genes: A1UY_RS01495

23. L-Lactate dehydrogenase (menaquinone), EC 1.1.2.3
   L-lactate + Menaquinone 8 -> Menaquinol 8 + Pyruvate  (cytosol)
   Genes: A1UY_RS01495

24. Lactaldehyde reductase (glycolaldehyde)
   glycolaldehyde + proton + Nicotinamide adenine dinucleotide - reduced <-> 1,2-Ethanediol + Nicotinamide adenine dinucleotide  (cytosol)
   Genes: WP_000013588.1 or A1UY_RS05440

25. Malic Enzyme (NADP), EC 1.1.1.40
   L-malate + Nicotinamide adenine dinucleotide phosphate -> Carbon dioxide + Nicotinamide adenine dinucleotide phosphate - reduced + Pyruvate  (cytosol)
   Genes: A1UY_RS07035 or WP_000342644.1

26. Dihydroxyacetone phosphotransferase, EC 2.7.1.121
   glycerone + Phosphoenolpyruvate -> Dihydroxyacetone phosphate + Pyruvate  (cytosol)
   Genes: A1UY_RS12985 or A1UY_RS12985 or A1UY_RS12985 or A1UY_RS12980 or A1UY_RS12985 or A1UY_RS12975

27. Methylglyoxal Synthase, EC 4.2.3.3
   Dihydroxyacetone phosphate -> methylglyoxal + hydrogenphosphate  (cytosol)
   Genes: WP_000424181.1 or A1UY_RS14000

28. Lactoylglutathione Lyase, EC 4.4.1.5
   Reduced glutathione + methylglyoxal -> (R)-S-lactoylglutathionate(1-)  (cytosol)
   Genes: WP_001237796.1 or A1UY_RS10920

29. Hydroxyacylglutathione Hydrolase, EC 3.1.2.6
   Water + (R)-S-lactoylglutathionate(1-) -> Reduced glutathione + proton + D-lactate  (cytosol)
   Genes: A1UY_RS17505 or WP_001052715.1

30. D-Lactate dehydrogenase irreversible, EC 1.1.2.4, 1.1.2.5
   2 Ferricytochrome c + D-lactate -> 2 Ferrocytochrome C + 2 proton + Pyruvate  (cytosol)
   Genes: A1UY_RS08520 or A1UY_RS12215

31. D-lactate dehydrogenase, EC 1.1.2.4
   D-lactate + Ubiquinone-8 -> Pyruvate + Ubiquinol-8  (cytosol)
   Genes: A1UY_RS12215 or A1UY_RS08520

32. phosphoenolpyruvate carboxylase, EC 4.1.1.31
   Carbon dioxide + Water + Phosphoenolpyruvate -> proton + Oxaloacetate + hydrogenphosphate  (cytosol)
   Genes: WP_001005586.1 or A1UY_RS20830

33. Pyrophosphate:oxaloacetate carboxy-lyase (transphosphorylating)
   Oxaloacetate + Diphosphate -> Carbon dioxide + Phosphoenolpyruvate + hydrogenphosphate  (cytosol)
   Genes: WP_000122080.1 or A1UY_RS04820